Ubiquinone and other terpenoid-quinone biosynthesis in Acinetobacter baumannii AB TG2023
Subsystem of AGORA2 Acinetobacter baumannii AB TG2023, a genome-scale metabolic model of Acinetobacter baumannii AB TG2023, version 2.01. It holds 19 reactions and 8 genes.

1. S-adenosylmethione:2-demthylmenaquinone methyltransferase (menaquinone 8)
   2-Demethylmenaquinone 8 + S-Adenosyl-L-methionine ⇌ S-Adenosyl-L-homocysteine + H+ + Menaquinone 8  (cytosol)
   Genes: 1221276.3.992.peg
   MetaNetX MNXR68360

2. Chorismate pyruvate lyase, EC 4.1.3.40
   chorismate → 4-hydroxybenzoate + Pyruvate  (cytosol)
   Genes: 1221276.3.2191_1.peg
   MetaNetX MNXR1161

3. Hydroxybenzoate octaprenyltransferase, EC 2.5.1.39
   4-hydroxybenzoate + all-trans-Octaprenyl diphosphate → 3-Octaprenyl-4-hydroxybenzoate + Diphosphate  (cytosol)
   Genes: 1221276.3.2190_4.peg
   MetaNetX MNXR55621

4. Octaprenyl-hydroxybenzoate decarboxylase, EC 4.1.1.-
   3-Octaprenyl-4-hydroxybenzoate + H+ → 2-Octaprenylphenol + CO2  (cytosol)
   Genes: 1221276.3.989_7.peg
   MetaNetX MNXR3978

5. R04987, EC 1.14.13.-
   2-Octaprenylphenol + H+ + NADPH + O2 → 2-Octaprenyl-6-hydroxyphenol + H2O + NADP+  (cytosol)
   Genes: 1221276.3.1212.peg
   MetaNetX MNXR15867

6. 2-octaprenyl-6-hydroxyphenol methylase, EC 2.1.1.222, 2.1.1.64
   2-Octaprenyl-6-hydroxyphenol + S-Adenosyl-L-methionine → 2-Octaprenyl-6-methoxyphenol + S-Adenosyl-L-homocysteine + H+  (cytosol)
   Genes: B773_RS0107370
   MetaNetX MNXR3953

7. 2-octaprenyl-6-methoxyphenol hydroxylase, EC 1.14.13.-
   2-Octaprenyl-6-methoxyphenol + O2 → 2-Octaprenyl-6-methoxy-1,4-benzoquinone + H2O  (cytosol)
   Genes: 1221276.3.1211.peg
   MetaNetX MNXR80794

8. 2-octaprenyl-6-methoxyphenol hydroxylase (anaerobic), EC 1.14.13.-
   2-Octaprenyl-6-methoxyphenol + 2 ATP + 3 H2O + NAD+ → 2-Octaprenyl-6-methoxy-1,4-benzoquinol + 2 ADP + 3 H+ + NADH + 2 phosphate  (cytosol)

9. 2-Octaprenyl-6-methoxy-benzoquinol methylase, EC 2.1.1.201
   2-Octaprenyl-6-methoxy-1,4-benzoquinol + S-Adenosyl-L-methionine → 2-Octaprenyl-3-methyl-6-methoxy- 1,4-benzoquinol + S-Adenosyl-L-homocysteine + H+  (cytosol)
   MetaNetX MNXR69584

10. 2-Octaprenyl-3-methyl-6-methoxy-1,4-benzoquinol hydroxylase (anaerobic), EC 1.14.13.-
   2-Octaprenyl-3-methyl-6-methoxy- 1,4-benzoquinol + 2 ATP + 3 H2O + NAD+ → 2-Octaprenyl-3-methyl-5-hydroxy-6-methoxy-1,4-benzoquinol + 2 ADP + 3 H+ + NADH + 2 phosphate  (cytosol)
   MetaNetX MNXR69587

11. 3-Dimethylubiquinonol 3-methyltransferase, EC 2.1.1.64
   2-Octaprenyl-3-methyl-5-hydroxy-6-methoxy-1,4-benzoquinol + S-Adenosyl-L-methionine → S-Adenosyl-L-homocysteine + H+ + Ubiquinol-8  (cytosol)
   MetaNetX MNXR1632

12. 2-Octaprenylphenol hydroxylase (anaerobic)
   2-Octaprenylphenol + 2 ATP + 3 H2O + NAD+ → 2-Octaprenyl-6-hydroxyphenol + 2 ADP + 3 H+ + NADH + 2 phosphate  (cytosol)
   MetaNetX MNXR3981

13. 2 succinyl 6 hydroxy 2 4 cyclohexadiene 1 carboxylate synthase, EC 4.2.99.20, 2.2.1.9
   2-Oxoglutarate + H+ + Isochorismate ⇌ 2-Succinyl-6-hydroxy-2,4-cyclohexadiene-1-carboxylate + CO2 + Pyruvate  (cytosol)
   MetaNetX MNXR27537

14. O-succinylbenzoate-CoA synthase, EC 4.2.1.-
   2-Succinyl-6-hydroxy-2,4-cyclohexadiene-1-carboxylate → H2O + o-Succinylbenzoate  (cytosol)
   MetaNetX MNXR4945

15. o-succinylbenzoate-CoA ligase, EC 6.2.1.26
   ATP + CoA + o-Succinylbenzoate → AMP + Diphosphate + O-Succinylbenzoyl-CoA  (cytosol)
   MetaNetX MNXR4944

16. naphthoate synthase, EC 4.1.3.36
   O-Succinylbenzoyl-CoA → CoA + 1,4-Dihydroxy-2-naphthoate  (cytosol)
   MetaNetX MNXR3857

17. 1,4-dihydroxy-2-naphthoate octaprenyltransferase, EC 2.5.1.74
   1,4-Dihydroxy-2-naphthoate + H+ + all-trans-Octaprenyl diphosphate → 2-Demethylmenaquinol 8 + CO2 + Diphosphate  (cytosol)
   MetaNetX MNXR55224

18. S-adenosylmethione:2-demthylmenaquinole methyltransferase (menaquinone 8), EC 2.1.1.163
   2-Demethylmenaquinol 8 + S-Adenosyl-L-methionine → S-Adenosyl-L-homocysteine + H+ + Menaquinol 8  (cytosol)
   MetaNetX MNXR710

19. isochorismate synthase, EC 5.4.99.6
   chorismate ⇌ Isochorismate  (cytosol)
   Genes: B773_RS0103265
   MetaNetX MNXR3070